# Glycerol Metabolism (SMP0724654)

Organism: Acinetobacter baylyi (strain ATCC 33305 / BD413 / ADP1)
Category: Metabolite Pathway / Metabolic
Propagated by homology from SMP0000931

## Summary
Glycerol metabolism starts with glycerol is introduced into the cytoplasm through a glycerol channel GlpF Glycerol is then phosphorylated through an ATP mediated glycerol kinase resulting in a Glycerol 3-phosphate. This compound can also be obtained through a glycerophosphodiester reacting with water through a glycerophosphoryl diester phosphodiesterase or it can also be introduced into the cytoplasm through a glycerol-3-phosphate:phosphate antiporter. Glycerol 3-phosphate is then metabolized into a dihydroxyacetone phosphate in both aerobic or anaerobic conditions. In anaerobic conditions the metabolism is done through the reaction of glycerol 3-phosphate with a menaquinone mediated by a glycerol-3-phosphate dehydrogenase protein complex. In aerobic conditions, the metabolism is done through the reaction of glycerol 3-phosphate with ubiquinone mediated by a glycerol-3-phosphate dehydrogenase [NAD(P]+]. Dihydroxyacetone phosphate is then introduced into the fructose metabolism by turning a dihydroxyacetone into an isomer through a triosephosphate isomerase resulting in a D-glyceraldehyde 3-phosphate which in turn reacts with a phosphate through a NAD dependent Glyceraldehyde 3-phosphate dehydrogenase resulting in a glyceric acid 1,3-biphosphate. This compound is desphosphorylated by a phosphoglycerate kinase resulting in a 3-phosphoglyceric acid.This compound in turn can either react with a 2,3-bisphosphoglycerate-independent phosphoglycerate mutase or a 2,3-bisphosphoglycerate-independent phosphoglycerate mutase resulting in a 2-phospho-D-glyceric acid. This compound interacts with an enolase resulting in a phosphoenolpyruvic acid and water. Phosphoenolpyruvic acid can react either through a AMP driven phosphoenoylpyruvate synthase or a ADP driven pyruvate kinase protein complex resulting in a pyruvic acid. Pyruvic acid reacts with CoA through a NAD driven pyruvate dehydrogenase complex resulting in a carbon dioxide and a Acetyl-CoA which gets incorporated into the TCA cycle pathway.